One subsystem of KBase model GCF_000017425.1, a genome-scale metabolic model of Bacillus cytotoxicus NVH 391-98: 8 reactions and 7 genes.
The model file names no subsystems; reactions are grouped by the subsystem or pathway that their identifiers have in BiGG, VMH, KEGG or MetaCyc, so a group may be only a fragment of its pathway.

- Glycine -> 3 H+ + Iminoglycine in the cytosol. glycine oxidase (EC 1.4.3.19), encoded by thiO [BCER98_RS03555].
- ATP + Thiamin <-> AMP + TPP + H+ in the cytosol. ATP:thiamine diphosphotransferase (EC 2.7.6.2), encoded by BCER98_RS12720.
- H2O + Thiamin <-> H+ + Toxopyrimidine + 4-Methyl-5--2-hydroxyethyl-thiazole in the cytosol. Thiamin hydrolase (EC 3.5.99.2), encoded by tenA [BCER98_RS09745].
- ATP + Toxopyrimidine <-> ADP + H+ + 4-Amino-5-phosphomethyl-2-methylpyrimidine in the cytosol. ATP:4-amino-5-hydroxymethyl-2-methylpyrimidine 5-phosphotransferase (EC 2.7.1.49), encoded by thiD [BCER98_RS03575].
- ATP + H+ + 4-Amino-5-phosphomethyl-2-methylpyrimidine <-> ADP + 4-Amino-2-methyl-5-diphosphomethylpyrimidine in the cytosol. ATP:4-amino-2-methyl-5-phosphomethylpyrimidine phosphotransferase (EC 2.7.4.7), encoded by thiD [BCER98_RS03575].
- 4-Methyl-5--2-phosphoethyl-thiazole + 4-Amino-2-methyl-5-diphosphomethylpyrimidine <-> PPi + Thiamine phosphate in the cytosol. 2-methyl-4-amino-5-hydroxymethylpyrimidine-diphosphate:4-methyl-5-(2-phosphoethyl)-thiazole 2-methyl-4-aminopyridine-5-methenyltransferase (EC 2.5.1.3), encoded by thiE [BCER98_RS02140].
- ATP + 4-Methyl-5--2-hydroxyethyl-thiazole <-> ADP + H+ + 4-Methyl-5--2-phosphoethyl-thiazole in the cytosol. ATP:4-methyl-5-(2-hydroxyethyl)-thiazole 2-phosphotransferase (EC 2.7.1.50), encoded by thiM [BCER98_RS02135].
- Pyruvate + H+ + Glyceraldehyde3-phosphate -> CO2 + 1-deoxy-D-xylulose5-phosphate in the cytosol. 1-Deoxy-D-xylulose-5-phosphate pyruvate-lyase (carboxylating) (EC 2.2.1.7), encoded by dxs [BCER98_RS14500].

Genes: thiE, thiD, thiO, BCER98_RS12720, tenA, dxs, thiM

Subsystem: Thiamine metabolism